Aminobenzoate degradation in an organism or community that the file does not name
Subsystem of Prevotella_SEED_model (itsamit/BovineGut), a genome-scale metabolic model of an organism or community that the file does not name. It holds 3 reactions and 4 genes.
The model file names no subsystems; reactions are grouped by the subsystem or pathway that their identifiers have in BiGG, VMH, KEGG or MetaCyc, so a group may be only a fragment of its pathway.

reaction | equation | compartment | EC | gene rule | PMID
rxn07622 | H2O + Dihydrophloroglucinol <=> H+ + 3-Hydroxy-5-oxohexanoate | cytosol_0 | 3.7.1.- | fig|6666666.670881.peg.1149 | -
4-Nitrophenyl phosphate phosphohydrolase | H2O + 4-Nitrophenyl phosphate => Phosphate + PNP | cytosol_0 | 3.1.3.1, 3.1.3.2, 3.1.3.41 | fig|6666666.670881.peg.901 or fig|6666666.670881.peg.1812 | -
4 hydroxybenzoate carboxy lyase phenol forming | H+ + 4-Hydroxybenzoate <=> CO2 + Phenol | cytosol_0 | 4.1.1.61 | fig|6666666.670881.peg.1997 | -

Genes: fig|6666666.670881.peg.1149, fig|6666666.670881.peg.901, fig|6666666.670881.peg.1812, fig|6666666.670881.peg.1997